Cardiolipin Biosynthesis CL(11:0/a-13:0/i-22:0/23:0) (SMP0186091)

Organism: Homo sapiens
Category: Metabolite Pathway / Metabolic

Summary
Cardiolipin (CL) is an important component of the inner mitochondrial membrane where it constitutes about 20% of the total lipid composition. It is essential for the optimal function of numerous enzymes that are involved in mitochondrial energy metabolism (Wikipedia). Cardiolipin biosynthesis occurs mainly in the mitochondria, but there also exists an alternative synthesis route for CDP-diacylglycerol that takes place in the endoplasmic reticulum. This second route may supplement this pathway. All membrane-localized enzymes are coloured dark green in the image. First, dihydroxyacetone phosphate (or glycerone phosphate) from glycolysis is used by the cytosolic enzyme glycerol-3-phosphate dehydrogenase [NAD(+)] to synthesize sn-glycerol 3-phosphate. Second, the mitochondrial outer membrane enzyme glycerol-3-phosphate acyltransferase esterifies an acyl-group to the sn-1 position of sn-glycerol 3-phosphate to form 1-acyl-sn-glycerol 3-phosphate (lysophosphatidic acid or LPA). Third, the enzyme 1-acyl-sn-glycerol-3-phosphate acyltransferase converts LPA into phosphatidic acid (PA or 1,2-diacyl-sn-glycerol 3-phosphate) by esterifying an acyl-group to the sn-2 position of the glycerol backbone. PA is then transferred to the inner mitochondrial membrane to continue cardiolipin synthesis. Fourth, magnesium-dependent phosphatidate cytidylyltransferase catalyzes the conversion of PA into CDP-diacylglycerol. Fifth, CDP-diacylglycerol--glycerol-3-phosphate 3-phosphatidyltransferase synthesizes phosphatidylglycerophosphate (PGP). Sixth, phosphatidylglycerophosphatase and protein-tyrosine phosphatase dephosphorylates PGP to form phosphatidylglycerol (PG). Last, cardiolipin synthase catalyzes the synthesis of cardiolipin by transferring a phosphatidyl group from a second CDP-diacylglycerol to PG. It requires a divalent metal cation cofactor.

References
PMID 16678169, PMID 21173190, PMID 22409430, PMID 18238778, PMID 16460752, PMID 24549054, PMID 7772607, PMID 14702039, PMID 17974005